SRR9206397.asm1 (Gibbons-Lab/2021_microbiome_course_data): Xylan Metabolism
Organism: an organism or community that the file does not name
4 reactions and 2 genes.
The model file names no subsystems; reactions are grouped by the subsystem or pathway that their identifiers have in BiGG, VMH, KEGG or MetaCyc, so a group may be only a fragment of its pathway.

- H2O + Xylan (4 backbone units, 1 glcur side chain) <-> D-Glucuronate + Xylotetraose in the cytosol. Alpha-glucuronidase, de-branching xylan, no gene assigned. MetaNetX MNXR100232.
- 3 H2O + Xylotetraose <-> 4 D-Xylose in the cytosol. Exo-xylosidase, encoded by k141_115_99 or k141_57_6. MetaNetX MNXR105258.
- 2 H2O + Xylotriose <-> 3 D-Xylose in the cytosol. Exo-xylosidase, encoded by k141_115_99 or k141_57_6. MetaNetX MNXR105259.
- H2O + Xylobiose <-> 2 D-Xylose in the cytosol. Exo-xylosidase, encoded by k141_115_99 or k141_57_6. MetaNetX MNXR105260.

Genes: k141_115_99, k141_57_6